Path2Models BMID000000142401: Pyrimidine metabolism
Organism: Staphylococcus pseudintermedius (strain ED99)
65 reactions and 43 genes.
The model assigns no subsystems; reactions are grouped by the KEGG pathway of their KEGG reaction, so a group may be only a fragment of its pathway. Arrows are two-way because the pipeline did not curate directions.

1. ATP:UMP phosphotransferase (MNXR56029_i), EC 2.7.4.14, 2.7.4.22, 2.7.4.25, 2.7.4.4
   UDP + ADP <-> ATP + UMP(2-)  (intracellular)
   Genes: SPSE_1524 or SPSE_1318

2. UMP:diphosphate phospho-alpha-D-ribosyltransferase (MNXR56037_i), EC 2.4.2.9
   uracil + 5-phosphoribosyl diphosphate <-> diphosphate(3-) + UMP(2-)  (intracellular)
   Genes: SPSE_0714 or SPSE_1604

3. Orotidine-5'-phosphate:diphosphate phospho-alpha-D-ribosyl-transferase (MNXR55810_i), EC 2.4.2.10
   orotate + 5-phosphoribosyl diphosphate <-> diphosphate(3-) + orotidine 5'-phosphate(3-)  (intracellular)
   Genes: SPSE_1595

4. orotidine-5'-phosphate carboxy-lyase (UMP-forming) (MNXR3967_i), EC 4.1.1.23
   H(+) + orotidine 5'-phosphate(3-) <-> CO(2) + UMP(2-)  (intracellular)
   Genes: SPSE_1596

5. ATP:uridine 5'-phosphotransferase (MNXR5306_i), EC 2.7.1.48
   H(+) + ADP + UMP(2-) <-> uridine + ATP  (intracellular)
   Genes: SPSE_1182

6. UTP:uridine 5'-phosphotransferase (MNXR59210_i), EC 2.7.1.48
   2 H(+) + UDP + UMP(2-) <-> UTP (3-) + uridine  (intracellular)
   Genes: SPSE_1182

7. GTP:uridine 5'-phosphotransferase (MNXR56043_i), EC 2.7.1.48
   H(+) + uridine + GTP <-> H(+) + GDP(2-) + UMP(2-)  (intracellular)
   Genes: SPSE_1182

8. GTP:cytidine 5'-phosphotransferase (MNXR55181_i), EC 2.7.1.-, 2.7.1.48
   H(+) + cytidine + GTP <-> H(+) + GDP(2-) + CMP  (intracellular)
   Genes: SPSE_1182

9. ITP:uridine 5'-phosphotransferase (MNXR56044_i), EC 2.7.1.48
   2 H(+) + UMP(2-) + IDP <-> uridine + ITP(3-)  (intracellular)
   Genes: SPSE_1182

10. ITP:cytidine 5'-phosphotransferase (MNXR59209_i), EC 2.7.1.48
   2 H(+) + CMP + IDP <-> cytidine + ITP(3-)  (intracellular)
   Genes: SPSE_1182

11. ATP:cytidine 5'-phosphotransferase (MNXR1376_i), EC 2.7.1.-, 2.7.1.48, 2.7.1.76
   H(+) + CMP + ADP <-> ATP + cytidine  (intracellular)
   Genes: SPSE_1182

12. UTP:cytidine 5'-phosphotransferase (MNXR59163_i), EC 2.7.1.48
   2 H(+) + UDP + CMP <-> UTP (3-) + cytidine  (intracellular)
   Genes: SPSE_1182

13. dATP:cytidine 5'-phosphotransferase (MNXR59265_i), EC 2.7.1.48
   H(+) + CMP + dADP <-> dATP + cytidine  (intracellular)
   Genes: SPSE_1182

14. dGTP:cytidine 5'-phosphotransferase (MNXR59318_i), EC 2.7.1.48
   2 H(+) + CMP + dGDP <-> cytidine + dGTP(3-)  (intracellular)
   Genes: SPSE_1182

15. dTTP:cytidine 5'-phosphotransferase (MNXR59319_i), EC 2.7.1.48
   2 H(+) + dTDP + CMP <-> cytidine + dTTP(3-)  (intracellular)
   Genes: SPSE_1182

16. dCTP:cytidine 5'-phosphotransferase (MNXR59359_i), EC 2.7.1.48
   2 H(+) + CMP + dCDP <-> cytidine + dCTP(3-)  (intracellular)
   Genes: SPSE_1182

17. dUTP:cytidine 5'-phosphotransferase (MNXR59360_i), EC 2.7.1.48
   2 H(+) + CMP + dUDP <-> cytidine + dUTP(3-)  (intracellular)
   Genes: SPSE_1182

18. Cytidine aminohydrolase (MNXR1374_i), EC 3.5.4.5
   H(+) + H2O + cytidine <-> NH4(+) + uridine  (intracellular)
   Genes: SPSE_1221

19. CTP aminohydrolase (MNXR1476_i), EC 3.5.4.13
   H(+) + H2O + CTP(3-) <-> UTP (3-) + NH4(+)  (intracellular)
   Genes: SPSE_0304

20. UTP:ammonia ligase (ADP-forming) (MNXR1317_i), EC 6.3.4.2
   2 H(+) + CTP(3-) + ADP + phosphate <-> UTP (3-) + NH4(+) + ATP  (intracellular)
   Genes: SPSE_0696

21. dCTP aminohydrolase (MNXR1475_i), EC 3.5.4.13, 3.5.4.14
   H(+) + H2O + dCTP(3-) <-> NH4(+) + dUTP(3-)  (intracellular)
   Genes: SPSE_0304

22. dUTP:uridine 5'-phosphotransferase (MNXR59355_i), EC 2.7.1.48
   2 H(+) + dUDP + UMP(2-) <-> uridine + dUTP(3-)  (intracellular)
   Genes: SPSE_1182

23. 2'-Deoxyuridine 5'-triphosphate:oxydized-thioredoxin 2'-oxidoreductase (MNXR4651_i), EC 1.17.4.2
   thioredoxin disulfide + H2O + dUTP(3-) <-> UTP (3-) + thioredoxin  (intracellular)
   Genes: SPSE_0198

24. 2'-Deoxyuridine 5'-diphosphate:oxidized-thioredoxin 2'-oxidoreductase (MNXR55892_i), EC 1.17.4.1
   thioredoxin + UDP <-> thioredoxin disulfide + H2O + dUDP  (intracellular)
   Genes: SPSE_2001 or SPSE_2002

25. ATP:dUDP phosphotransferase (MNXR55763_i), EC 2.7.4.6
   H(+) + ATP + dUDP <-> dUTP(3-) + ADP  (intracellular)
   Genes: SPSE_1326

26. dUTP nucleotidohydrolase (MNXR1816_i), EC 3.6.1.19, 3.6.1.23
   H2O + dUTP(3-) <-> H(+) + diphosphate(3-) + dUMP  (intracellular)
   Genes: SPSE_1646

27. dCMP aminohydrolase (MNXR1461_i), EC 3.5.4.12, 3.5.4.14
   H(+) + H2O + dCMP(2-) <-> NH4(+) + dUMP  (intracellular)
   Genes: SPSE_1200

28. ATP:dUMP phosphotransferase (MNXR56041_i), EC 2.7.4.14, 2.7.4.22, 2.7.4.25, 2.7.4.4, 2.7.4.9, 2.7.4.-
   dUDP + ADP <-> dUMP + ATP  (intracellular)
   Genes: SPSE_2329

29. ATP:deoxyuridine 5'-phosphotransferase (MNXR1812_i), EC 2.7.1.21, 2.7.1.76
   H(+) + dUMP + ADP <-> ATP + 2'-deoxyuridine  (intracellular)
   Genes: SPSE_0707

30. Deoxycytidine aminohydrolase (MNXR1478_i), EC 3.5.4.14, 3.5.4.5
   H(+) + H2O + 2'-deoxycytidine <-> NH4(+) + 2'-deoxyuridine  (intracellular)
   Genes: SPSE_1221

31. deoxyuridine:orthophosphate 2-deoxy-D-ribosyltransferase (MNXR1813_i), EC 2.4.2.1, 2.4.2.2, 2.4.2.23, 2.4.2.4
   2'-deoxyuridine + phosphate <-> uracil + 2-deoxy-alpha-D-ribose 1-phosphate(2-)  (intracellular)
   Genes: SPSE_0680

32. 5,10-Methylenetetrahydrofolate:dUMP C-methyltransferase (MNXR5095_i), EC 2.1.1.45
   (6R)-5,10-methylenetetrahydrofolate + dUMP <-> dTMP + dihydrofolate(2-)  (intracellular)
   Genes: SPSE_1359

33. ATP:dTMP phosphotransferase (MNXR55303_i), EC 2.7.4.12, 2.7.4.9
   dTDP + ADP <-> dTMP + ATP  (intracellular)
   Genes: SPSE_2329

34. ATP:thymidine 5'-phosphotransferase (MNXR5091_i), EC 2.7.1.21
   H(+) + dTMP + ADP <-> ATP + thymidine  (intracellular)
   Genes: SPSE_0707

35. UTP:RNA uridylyltransferase (MNXR59158_i), EC 2.7.7.48, 2.7.7.52, 2.7.7.6
   diphosphate(3-) + A 3'-phosphopolynucleotide <-> UTP (3-) + A 3'-phosphopolynucleotide  (intracellular)
   Genes: SPSE_0598 or SPSE_0695 or SPSE_1591 or SPSE_2242 or SPSE_2243

36. polyribonucleotide:phosphate uridylyltransferase (MNXR59153_i), EC 2.7.7.8
   UDP + A 3'-phosphopolynucleotide <-> A 3'-phosphopolynucleotide + phosphate  (intracellular)
   Genes: SPSE_1505

37. CTP:RNA cytidylyltransferase (DNA-directed) (MNXR59157_i), EC 2.7.7.48, 2.7.7.6
   A 3'-phosphopolynucleotide + CTP(3-) <-> diphosphate(3-) + A 3'-phosphopolynucleotide  (intracellular)
   Genes: SPSE_0598 or SPSE_0695 or SPSE_1591 or SPSE_2242 or SPSE_2243

38. polyribonucleotide:phosphate cytidylyltransferase (MNXR59155_i), EC 2.7.7.8
   CDP + A 3'-phosphopolynucleotide <-> A 3'-phosphopolynucleotide + phosphate  (intracellular)
   Genes: SPSE_1505

39. Deoxycytidine triphosphate:DNA deoxynucleotidyltransferase (DNA-directed) (MNXR14584_i), EC 2.7.7.7
   diphosphate(3-) + DNA <-> dCTP(3-) + DNA  (intracellular)
   Genes: SPSE_0002 or SPSE_0858 or SPSE_1099 or SPSE_1110 or SPSE_1202 or SPSE_1516 or SPSE_2327 or SPSE_2337

40. dCTP:uridine 5'-phosphotransferase (MNXR59354_i), EC 2.7.1.48
   2 H(+) + dCDP + UMP(2-) <-> uridine + dCTP(3-)  (intracellular)
   Genes: SPSE_1182

41. 2'-Deoxyuridine 5'-triphosphate:oxydized-thioredoxin 2'-oxidoreductase (MNXR4649_i), EC 1.17.4.2
   thioredoxin + CTP(3-) <-> thioredoxin disulfide + H2O + dCTP(3-)  (intracellular)
   Genes: SPSE_0198

42. ATP:dCDP phosphotransferase (MNXR55764_i), EC 2.7.4.6
   H(+) + ATP + dCDP <-> dCTP(3-) + ADP  (intracellular)
   Genes: SPSE_1326

43. NADPH:oxidized-thioredoxin oxidoreductase (MNXR5117_i), EC 1.6.4.5, 1.8.1.9
   H(+) + thioredoxin disulfide + NADPH <-> thioredoxin + NADP(+)  (intracellular)
   Genes: SPSE_0437 or SPSE_1973

44. 2'-Deoxycytidine diphosphate:oxidized-thioredoxin 2'-oxidoreductase (MNXR55890_i), EC 1.17.4.1
   thioredoxin + CDP <-> thioredoxin disulfide + H2O + dCDP  (intracellular)
   Genes: SPSE_2001 or SPSE_2002

45. ATP:dCMP phosphotransferase (MNXR55188_i), EC 2.7.4.14, 2.7.4.25, 2.7.4.-
   dCDP + ADP <-> dCMP(2-) + ATP  (intracellular)
   Genes: SPSE_1318

46. ATP:deoxycitidine 5'-phosphotransferase (MNXR1459_i), EC 2.7.1.145, 2.7.1.21, 2.7.1.74, 2.7.1.76
   H(+) + dCMP(2-) + ADP <-> ATP + 2'-deoxycytidine  (intracellular)
   Genes: SPSE_2226

47. dCDP nucleotidohydrolase (MNXR55753_i), EC 3.6.1.12, 3.6.1.15, 3.6.1.19, 3.6.1.6, 3.6.1.9
   H2O + dCDP <-> H(+) + dCMP(2-) + phosphate  (intracellular)
   Genes: SPSE_1318

48. dATP:uridine 5'-phosphotransferase (MNXR59266_i), EC 2.7.1.48
   H(+) + dADP + UMP(2-) <-> dATP + uridine  (intracellular)
   Genes: SPSE_1182

49. dGTP:uridine 5'-phosphotransferase (MNXR59295_i), EC 2.7.1.48
   2 H(+) + dGDP + UMP(2-) <-> uridine + dGTP(3-)  (intracellular)
   Genes: SPSE_1182

50. dTTP:uridine 5'-phosphotransferase (MNXR59320_i), EC 2.7.1.48
   2 H(+) + dTDP + UMP(2-) <-> uridine + dTTP(3-)  (intracellular)
   Genes: SPSE_1182

51. deoxythymidine triphosphate:DNA deoxynucleotidyltransferase (DNA-directed) (MNXR14585_i), EC 2.7.7.7
   diphosphate(3-) + DNA <-> dTTP(3-) + DNA  (intracellular)
   Genes: SPSE_0002 or SPSE_0858 or SPSE_1099 or SPSE_1110 or SPSE_1202 or SPSE_1516 or SPSE_2327 or SPSE_2337

52. ATP:dTDP phosphotransferase (MNXR55761_i), EC 2.7.4.6
   H(+) + dTDP + ATP <-> dTTP(3-) + ADP  (intracellular)
   Genes: SPSE_1326

53. Uridine triphosphate pyrophosphohydrolase (MNXR3903_i), EC 3.1.3.31, 3.1.4.1, 3.6.1.19, 3.6.1.23, 3.6.1.8, 3.6.1.9
   H(+) + diphosphate(3-) + UMP(2-) <-> UTP (3-) + H2O  (intracellular)
   Genes: SPSE_1646

54. ATP:UDP phosphotransferase (MNXR55759_i), EC 2.7.4.6
   H(+) + UDP + ATP <-> UTP (3-) + ADP  (intracellular)
   Genes: SPSE_1326

55. UTP:L-glutamine amido-ligase (ADP-forming) (MNXR32700_i), EC 6.3.4.2
   2 H(+) + CTP(3-) + ADP + L-glutamate + phosphate <-> UTP (3-) + H2O + ATP + L-glutamine zwitterion  (intracellular)
   Genes: SPSE_0696

56. hydrogen-carbonate:L-glutamine amido-ligase (ADP-forming, carbamate-phosphorylating) (MNXR33037_i), EC 6.3.5.5
   H2O + 2 ATP + L-glutamine zwitterion + bicarbonate <-> 2 H(+) + carbamoyl phosphate(2-) + 2 ADP + L-glutamate + phosphate  (intracellular)
   Genes: SPSE_1599 or SPSE_1600

57. carbamoyl-phosphate:L-aspartate carbamoyltransferase (MNXR856_i), EC 2.1.3.2
   H(+) + N-carbamoyl-L-aspartate(2-) + phosphate <-> carbamoyl phosphate(2-) + L-aspartate(1-)  (intracellular)
   Genes: SPSE_1602

58. Cytidine:orthophosphate alpha-D-ribosyltransferase (MNXR4547_i), EC 2.4.2.2
   cytidine + phosphate <-> alpha-D-ribose 1-phosphate(2-) + cytosine  (intracellular)
   Genes: SPSE_0681

59. Cytidine ribohydrolase (MNXR57736_i), EC 3.2.2.1, 3.2.2.3, 3.2.2.8
   H2O + cytidine <-> beta-D-ribose + cytosine  (intracellular)
   Genes: SPSE_0681

60. (S)-dihydroorotate:fumarate oxidoreductase (MNXR9364_i), EC 1.3.98.1
   orotate + succinate(2-) <-> (S)-dihydroorotate + fumarate(2-)  (intracellular)
   Genes: SPSE_1597

61. (S)-dihydroorotate amidohydrolase (MNXR1576_i), EC 3.5.2.3
   H2O + (S)-dihydroorotate <-> H(+) + N-carbamoyl-L-aspartate(2-)  (intracellular)
   Genes: SPSE_1601

62. (S)-dihydroorotate:quinone oxidoreductase (MNXR59294_i), EC 1.3.5.2
   orotate + a quinol <-> a quinone + (S)-dihydroorotate  (intracellular)
   Genes: SPSE_1597

63. (S)-dihydroorotate:NAD+ oxidoreductase (MNXR5700_i), EC 1.3.1.14, 1.3.3.2, 1.3.99.11
   H(+) + NADH(2-) + orotate <-> (S)-dihydroorotate + NAD(+)  (intracellular)
   Genes: SPSE_1597

64. ATP:CDP phosphotransferase (MNXR55760_i), EC 2.7.4.3, 2.7.4.6
   H(+) + CDP + ATP <-> CTP(3-) + ADP  (intracellular)
   Genes: SPSE_1326

65. ATP:CMP phosphotransferase (MNXR55182_i), EC 2.7.4.14, 2.7.4.25, 2.7.4.3
   CDP + ADP <-> ATP + CMP  (intracellular)
   Genes: SPSE_1318

Genes: SPSE_2001, SPSE_2002, SPSE_1524, SPSE_1318, SPSE_1599, SPSE_1600, SPSE_1602, SPSE_1601, SPSE_1597, SPSE_1595, SPSE_1505, SPSE_0598, SPSE_0695, SPSE_1591, SPSE_2242, SPSE_2243, SPSE_1326, SPSE_0304, SPSE_0696, SPSE_0714, SPSE_1604, SPSE_1182, SPSE_1221, SPSE_0681, SPSE_0437, SPSE_1973, SPSE_0198, SPSE_0002, SPSE_0858, SPSE_1099, SPSE_1110, SPSE_1202, SPSE_1516, SPSE_2327, SPSE_2337, SPSE_2226, SPSE_1200, SPSE_2329, SPSE_0707, SPSE_0680, SPSE_1359, SPSE_1596, SPSE_1646